One subsystem of SRR9206111.asm1 (Gibbons-Lab/2021_microbiome_course_data), a genome-scale metabolic model of an organism or community that the file does not name: 17 reactions and 14 genes.
The model file names no subsystems; reactions are grouped by the subsystem or pathway that their identifiers have in BiGG, VMH, KEGG or MetaCyc, so a group may be only a fragment of its pathway.

reaction | equation | compartment | EC | gene rule | PMID
Tetrahydrodipicolinate acetyltransferase | Acetyl-CoA + H2O + 2,3,4,5-Tetrahydrodipicolinate <=> N Acetyl L 2 amino 6 oxopimelate + CoA | cytosol | 2.3.1.-, 2.3.1.89 | k141_1143_128 | -
Acetyl L L diaminopimelate aminotransferase | N Acetyl L 2 amino 6 oxopimelate + L-Glutamate => N6 Acetyl LL 2 6 diaminopimelate + 2-Oxoglutarate | cytosol | - | k141_371_106 | -
N6 acetyl LL 2 6 diaminoheptanedioate amidohydrolase | N6 Acetyl LL 2 6 diaminopimelate + H2O <=> LL-2,6-Diaminoheptanedioate + Acetate | cytosol | - | - | -
Histidinol phosphate transaminase | L-Glutamate + 3-(Imidazol-4-yl)-2-oxopropyl phosphate <=> 2-Oxoglutarate + L-Histidinol phosphate | cytosol | 2.6.1.9 | k141_1099_4 | -
Dihydroxy acid dehydratase  2 3 dihydroxy 3 methylpentanoate | (R)-2,3-Dihydroxy-3-methylpentanoate => R 2 Oxo 3 methylpentanoate + H2O | cytosol | - | k141_840_94 | -
Isoleucine dehydrogenase | H2O + L-Isoleucine + NAD+ <=> R 2 Oxo 3 methylpentanoate + H+ + NADH + Ammonium | cytosol | 1.4.1.20, 1.4.1.9 | - | -
Imidazole glycerol 3 phosphate synthase | L-Glutamine + 5-[(5-phospho-1-deoxyribulos-1-ylamino)methylideneamino]-1-(5-phosphoribosyl)imidazole-4-carboxamide => 5-Amino-1-(5-Phospho-D-ribosyl)imidazole-4-carboxamide + D-erythro-1-(Imidazol-4-yl)glycerol 3-phosphate + L-Glutamate + H+ | cytosol | 2.4.2.-, 4.1.3.- | k141_982_165 or (k141_982_165 and k141_982_167) | -
Imidazoleglycerol phosphate dehydratase | D-erythro-1-(Imidazol-4-yl)glycerol 3-phosphate => H2O + 3-(Imidazol-4-yl)-2-oxopropyl phosphate | cytosol | 4.2.1.19 | k141_1099_3 | -
Imidazolonepropionase | 4-Imidazolone-5-propanoate + H2O => N-Formimidoyl-L-glutamate | cytosol | 3.5.2.7 | k141_1143_11 | -
L methionine S oxide reductase  trdrd | L Methionine S oxide + Reduced thioredoxin => H2O + L-Methionine + Oxidized thioredoxin | cytosol | 1.8.4.13, 1.8.4.14 | k141_353_93 | -
L methionine R oxide  H2O2 | Hydrogen peroxide + L-Methionine => H2O + L methionine R oxide | cytosol | - | k141_353_93 | -
L methionine R oxide reductase  trdrd | L methionine R oxide + Reduced thioredoxin => H2O + L-Methionine + Oxidized thioredoxin | cytosol | - | k141_353_93 | -
Phosphoribosyl AMP cyclohydrolase | H2O + 1-(5-Phosphoribosyl)-AMP => 1-(5-Phosphoribosyl)-5-[(5-phosphoribosylamino)methylideneamino]imidazole-4-carboxamide | cytosol | 3.5.4.19 | k141_775_4 or k141_982_164 | -
Sulfinoalanine decarboxylase | L-Cysteate + H+ => CO2 + Taurine | cytosol | 4.1.1.15, 4.1.1.29 | - | -
O succinylhomoserine lyase  methanethiol | Methanethiol + O-Succinyl-L-homoserine => H+ + L-Methionine + Succinate | cytosol | 4.2.99.9 | k141_1041_7 | -
Tryptophanase  L cysteine | L-Cysteine + H2O => Hydrogen sulfide + Ammonium + Pyruvate | cytosol | 4.4.1.1, 4.4.1.28, 4.4.1.8 | k141_1172_119 | -
2 keto 4 methylthiobutyrate transamination | 2-keto-4-methylthiobutyrate + L-Aspartate => L-Methionine + Oxaloacetate | cytosol | - | k141_704_16 | -

Genes: k141_1143_128, k141_371_106, k141_840_94, k141_1099_4, k141_982_165, k141_982_167, k141_1099_3, k141_1143_11, k141_353_93, k141_775_4, k141_982_164, k141_1041_7, k141_1172_119, k141_704_16

Subsystem: Amino acids and related molecules